SRR9222050.asm1 (Gibbons-Lab/2021_microbiome_course_data): Metabolite Repair
Organism: an organism or community that the file does not name
8 reactions and 1 gene.
The model file names no subsystems; reactions are grouped by the subsystem or pathway that their identifiers have in BiGG, VMH, KEGG or MetaCyc, so a group may be only a fragment of its pathway.

1. NADH hydratase
   H2O + NADH => (R)-NADHX  (cytosol)
   Genes: k141_25_3 (can also be spontaneous)

2. NADHX epimerase
   Adenosine 5'-(3-{5-[(2S)-5-carbamoyl-2-hydroxy-3,4-dihydropyridin-1-yl]-5-deoxy-?-D-ribofuranosyl} dihydrogen diphosphate) <=> (R)-NADHX  (cytosol)

3. NADH hydratase
   H2O + NADH => Adenosine 5'-(3-{5-[(2S)-5-carbamoyl-2-hydroxy-3,4-dihydropyridin-1-yl]-5-deoxy-?-D-ribofuranosyl} dihydrogen diphosphate)  (cytosol)
   Genes: k141_25_3 (can also be spontaneous)

4. NADHX dehydratase
   ADP + Adenosine 5'-(3-{5-[(2S)-5-carbamoyl-2-hydroxy-3,4-dihydropyridin-1-yl]-5-deoxy-?-D-ribofuranosyl} dihydrogen diphosphate) => AMP + H+ + NADH + Phosphate  (cytosol)

5. NADPH hydratase
   H2O + NADPH => (R)-NADPHX  (cytosol)
   Genes: k141_25_3 (can also be spontaneous)

6. NADPHX epimerase
   (R)-NADPHX <=> (S)-NADPHX  (cytosol)

7. NADPHX dehydratase
   ADP + (S)-NADPHX => AMP + H+ + NADPH + Phosphate  (cytosol)

8. NADPH hydratase
   H2O + NADPH => (S)-NADPHX  (cytosol)
   Genes: k141_25_3 (can also be spontaneous)